. (ModelSEED/MicrobiomeNotebooks): methanofuran biosynthesis
Organism: [Bacteroides] pectinophilus ATCC 43243
6 reactions.
The model file names no subsystems; reactions are grouped by the subsystem or pathway that their identifiers have in BiGG, VMH, KEGG or MetaCyc, so a group may be only a fragment of its pathway.

reaction | equation | compartment | EC | gene rule | PMID
rxn43971_c0 | 2 Glyceraldehyde3-phosphate => (4-formyl-2-furyl)methyl phosphate + 2 H2O + Phosphate | cytosol | 4.2.3.153 | - | -
rxn47122_c0 | L-Alanine + (4-formyl-2-furyl)methyl phosphate => 2-methylamine-furan phosphate + Pyruvate | cytosol | 2.6.1.108 | - | -
rxn48557_c0 | ATP + H+ + 2-methylamine-furan phosphate => 5-(aminomethyl)-3-furanmethanol diphosphate + ADP | cytosol | 2.7.4.31 | - | -
rxn41725_c0 | (2S)-2-azaniumyl-5-{[2-(4-hydroxyphenyl)ethyl]amino}-5-oxopentanoate + 5-(aminomethyl)-3-furanmethanol diphosphate => PPi + H+ + (2S)-2-azaniumyl-5-{[2-(4-{[5-(azaniumylmethyl)furan-3-yl]methoxy}phenyl)ethyl]amino}-5-oxopentanoate | cytosol | 2.5.1.131 | - | -
rxn42902_c0 | (2S)-2-azaniumyl-5-{[2-(4-{[5-(azaniumylmethyl)furan-3-yl]methoxy}phenyl)ethyl]amino}-5-oxopentanoate + 2 L-Glutamate => 2 H2O + methanofuran b | cytosol | - | - | -
rxn47516_c0 | ATP + L-Glutamate + Tyramine => (2S)-2-azaniumyl-5-{[2-(4-hydroxyphenyl)ethyl]amino}-5-oxopentanoate + ADP + Phosphate + H+ | cytosol | 6.3.4.24 | - | -